One subsystem of 525328.13 (emmamglass/bacterialvaginosis_interactions), a genome-scale metabolic model of Lactobacillus iners DSM 13335: 3 reactions and 3 genes.
The model file names no subsystems; reactions are grouped by the subsystem or pathway that their identifiers have in BiGG, VMH, KEGG or MetaCyc, so a group may be only a fragment of its pathway.
Identifiers like dex:HWD60_13890 are KEGG genes, often of other species, which seem to stand in for this genome's matching genes.

1. Probable Enoyl-Coa Hydratase/Isomerase, EC 4.2.1.-, 4.2.1.17, 4.2.1.55
   Crotonyl-CoA + H2O <-> (S)-3-Hydroxybutyryl-CoA  (cytosol)
   Genes: dex:HWD60_13890

2. Acetyl-Coa C-Acyltransferase, Putative / 3-Ketoacyl-Coa Thiolase, Putative, EC 2.3.1.9
   2 Acetyl-CoA <-> Acetoacetyl-CoA + CoA  (cytosol)
   Genes: lhe:lhv_0661

3. primary_alcohol:NAD+ oxidoreductase, EC 1.1.1.1, 1.1.1.71
   1-Alcohol + NAD <-> RCHO + NADH + H+  (cytosol)
   Genes: ljo:LJ_1766

Genes: dex:HWD60_13890, lhe:lhv_0661, ljo:LJ_1766

Subsystem: Fatty Acid Degradation